Glucocorticoid biosynthesis in Homo sapiens
Subsystem of blankName (saracardoso/Metabolic_Models), a genome-scale metabolic model of Homo sapiens. It holds 11 reactions and 8 genes.

1. MAR01979, EC 1.1.1.145
   NAD+ + pregnenolone -> H+ + NADH + pregn-5-ene-3,20-dione  (cytosol)
   Genes: HSD3B1 or HSD3B2
   Evidence: PMID 2243100, 2770297, 1944309, 12832414 Closed in the default model.

2. MAR01980, EC 5.3.3.1
   pregn-5-ene-3,20-dione -> progesterone  (cytosol)
   Genes: HSD3B1 or HSD3B2
   Evidence: PMID 2243100, 2770297, 1944309, 12832414 Closed in the default model.

3. MAR01981, EC 1.14.99.9
   H+ + NADPH + O2 + progesterone -> 17alpha-hydroxyprogesterone + H2O + NADP+  (cytosol)
   Genes: CYP17A1
   Evidence: PMID 10406467

4. MAR01985, EC 1.14.99.-
   17alpha-hydroxyprogesterone + NADPH + O2 -> 4-androstene-3,17-dione + acetate + H2O + NADP+  (cytosol)
   Genes: CYP17A1 or BCO2
   Evidence: PMID 7578007, 10049998, 10049998, 7578007 Closed in the default model.

5. MAR01988, EC 1.14.99.10
   17alpha-hydroxyprogesterone + H+ + NADPH + O2 -> 11-deoxycortisol + H2O + NADP+  (cytosol)
   Genes: CYP21A2
   Evidence: PMID 3487786, 3038528 Closed in the default model.

6. MAR01987, EC 1.14.99.-
   17alpha-hydroxyprogesterone + NADPH + O2 <-> 4-androstene-3,17-dione + acetate + H2O + NADP+  (endoplasmic reticulum)
   Genes: CYP17A1 or BCO2
   Evidence: PMID 7578007, 10049998, 10049998, 7578007

7. MAR01995, EC 1.14.15.4
   11-deoxycortisol + H+ + NADPH + O2 -> cortisol + H2O + NADP+  (mitochondria)
   Genes: CYP11B1 or CYP11B2
   Evidence: PMID 2592361, 1741400, 9536209

8. MAR02000, EC 1.14.15.4, 1.14.99.-
   cortisol + H+ + 2 NADPH + O2 -> 11beta-hydroxyandrost-4-ene-3,17-dione + acetate + 2 H2O + 2 NADP+  (mitochondria)
   Genes: CYP17A1 or CYP11B1 or CYP11B2 or BCO2
   Evidence: PMID 10049998

9. MAR01996, EC 1.1.1.146
   cortisol + NADP+ -> cortisone + H+ + NADPH  (cytosol)
   Genes: HSD11B1
   Evidence: PMID 1885595

10. MAR01999, EC 1.14.15.4, 1.14.99.9
   cortisol + H+ + 2 NADPH + O2 -> 11beta-hydroxyandrost-4-ene-3,17-dione + acetate + 2 H2O + 2 NADP+  (cytosol)
   Genes: CYP17A1 or CYP11B1 or CYP11B2 or BCO2
   Evidence: PMID 10049998

11. MAR02001, EC 1.14.15.4, 1.14.99.-
   cortisol + H+ + 2 NADPH + O2 -> 11beta-hydroxyandrost-4-ene-3,17-dione + acetate + 2 H2O + 2 NADP+  (endoplasmic reticulum)
   Genes: CYP17A1 or CYP11B1 or CYP11B2 or BCO2
   Evidence: PMID 10049998 Closed in the default model.

Genes: HSD3B1, HSD3B2, CYP17A1, BCO2, CYP21A2, CYP11B1, CYP11B2, HSD11B1